One subsystem of BiGGr 562_55235, a genome-scale metabolic model of Escherichia coli (genome 562.55235): 3 reactions and 2 genes.
The model file names no subsystems; reactions are grouped by the subsystem or pathway that their identifiers have in BiGG, VMH, KEGG or MetaCyc, so a group may be only a fragment of its pathway.

1. guanylate cyclase, EC 4.6.1.1, 4.6.1.2
   GTP(4-) => 3',5'-cyclic GMP(1-) + diphosphate(3-)  (cytosol)

2. guanosine-5'-triphosphate,3'-diphosphate diphosphatase, EC 3.6.1.11, 3.6.1.40
   guanosine 3'-diphosphate 5'-triphosphate(7-) + H2O => hydron + phosphate + guanosine 3',5'-bis(diphosphate)(6-)  (cytosol)
   Genes: LEGNKFKD_04345

3. guanine deaminase, EC 3.5.4.3
   guanine + H2O + hydron => ammonium + 7H-xanthine  (cytosol)
   Genes: GAP

Subsystem: Purine metabolism